Pathway: Nitrogen cycle - Agrobacterium arsenijevicii
KEGG pathway aars01310
Organism: Agrobacterium arsenijevicii (Prokaryotes > Bacteria > Alphaproteobacteria > Agrobacterium)
Projected from a reference pathway through KEGG orthologs, so not all of it need apply to this organism.
Only part of this genome's gene assignments is listed here.
Class: Pathway map

This map is essentially the same as map00910 Nitrogen metabolism, but an emphasis here is how chemical compounds are transformed as a biogeochemical cycle and how different microorganisms are involved in specific transformation processes represented by KEGG module M numbers. They include: nitrogen fixation of converting atmospheric nitrogen to ammonia by diazotrophs, such as Rhizobium and Klebsiella, nitrification or oxidation of ammonia to nitrite and nitrate by denitrifying bacteria, such as Nitrosospira, denitrification or reduction of nitrate ultimately to molecular nitrogen by denitrifying bacteria, such as Pseudomonas, dissimilatory nitrate reduction from nitrate to ammonia by many bacteria including Enterobacteria, and annamox or anaerobic ammonium oxidation for conversion of nitrite and ammonium ion directly to molecular nitrogen by certain Planctomycetota. In the nitrogen cycle, eukaryotes are involved only in the energy-consuming assimilatory nitrate reduction. More details of organism groups responsible for each transformation step can be viewed from Taxonomy mapping.

Reactions:
* Nitrite => Ammonia. Ammonia + 3 NAD+ + 2 H2O <=> Nitrite + 3 NADH + 3 H+ (R00787, EC 1.7.1.4). Catalysed by nitrite reductase [NAD(P)H] large subunit: nirB (AB1J11_024420).

Modules complete in this genome:
* Assimilatory nitrate reduction, nitrate => ammonia (M00531)
